VITAMIN A METABOLISM in an organism or community that the file does not name
Subsystem of BC01_53 (blhansen/GEM_method_review), a genome-scale metabolic model of an organism or community that the file does not name. It holds 3 reactions and 1 gene.
The model file names no subsystems; reactions are grouped by the subsystem or pathway that their identifiers have in BiGG, VMH, KEGG or MetaCyc, so a group may be only a fragment of its pathway.

reaction | equation | compartment | EC | gene rule | PMID
BCDO: beta-Carotene dioxygenase | beta-carotene + dioxygen → 2 All-trans-Retinal | cytoplasm | 1.13.11.63, 1.14.99.36 | HGNC:13815 | -
RADH2: retinal dehydrogenase (NADPH) | H2O + NADP(3-) + All-trans-Retinal → 2 H+ + NADPH(4-) + all-trans-retinoate | cytoplasm | - | - | -
ORETNF: 4-oxo-retinoic acid formation (oxidation) | dioxygen + 2 all-trans-retinoate → 4 H+ + 2 4-oxo-retinoic acid | cytoplasm | - | - | -